469610.0 (lanl/friendlyNets): Porphyrin and chlorophyll metabolism
Organism: Burkholderiales bacterium 1_1_47
19 reactions and 8 genes.
The model file names no subsystems; reactions are grouped by the subsystem or pathway that their identifiers have in BiGG, VMH, KEGG or MetaCyc, so a group may be only a fragment of its pathway.

1. Uroporphyrinogen I carboxy-lyase (rxn03384_c0), EC 4.1.1.37
   UroporphyrinogenI + 4 H+ => CoproporphyrinogenI + 4 CO2  (cytosol)
   Genes: EFL82964.1

2. 5-aminolevulinate hydro-lyase (adding 5-aminolevulinate and cyclizing; porphobilinogen-forming) (rxn00029_c0), EC 4.2.1.24
   2 5-Aminolevulinate => 2 H2O + H+ + Porphobilinogen  (cytosol)
   Genes: EFL83046.1

3. porphobilinogen:(4-[2-carboxyethyl]-3-[carboxymethyl]pyrrol-2-yl)methyltransferase (hydrolysing) (rxn00060_c0), EC 2.5.1.61, 4.3.1.8
   4 Porphobilinogen + H2O => Hydroxymethylbilane + 4 NH3  (cytosol)
   Genes: EFL82808.1

4. Hydroxymethylbilane hydro-lyase(cyclizing) (rxn02264_c0), EC 4.2.1.75
   Hydroxymethylbilane => H2O + UroporphyrinogenIII  (cytosol)

5. Uroporphyrinogen-III carboxy-lyase (rxn02288_c0), EC 4.1.1.37
   UroporphyrinogenIII + 4 H+ => 4 CO2 + CoproporphyrinogenIII  (cytosol)
   Genes: EFL82964.1

6. coproporphyrinogen-III:S-adenosyl-L-methionine oxidoreductase(decarboxylating) (rxn04704_c0), EC 1.3.98.3, 1.3.99.22
   CoproporphyrinogenIII + 2 S-Adenosyl-L-methionine => 2 5'-Deoxyadenosine + 2 CO2 + 2 L-Methionine + ProtoporphyrinogenIX  (cytosol)
   Genes: EFL82765.1

7. S-Adenosyl-L-methionine:uroporphyrin-III C-methyltransferase (rxn02287_c0), EC 2.1.1.107
   2 S-Adenosyl-L-methionine + UroporphyrinogenIII => 2 S-Adenosyl-homocysteine + H+ + Precorrin 2  (cytosol)

8. S-Adenosyl-L-methionine:uroporphyrin-III C-methyltransferase (rxn02774_c0), EC 1.3.1.76
   Precorrin 2 + NAD => Sirohydrochlorin + NADH + 2 H+  (cytosol)

9. S-Adenosyl-L-methionine:uroporphyrin-III C-methyltransferase (rxn02056_c0), EC 4.99.1.4
   Sirohydrochlorin + Fe2+ => 2 H+ + Siroheme  (cytosol)

10. (S)-4-Amino-5-oxopentanoate 4,5-aminomutase (rxn01629_c0), EC 5.4.3.8
   5-Aminolevulinate <=> L-Glutamate1-semialdehyde  (cytosol)
   Genes: EFL82086.1

11. L-glutamate-semialdehyde: NADP+ oxidoreductase(L-glutamyl-tRNA(Glu)-forming) (rxn06591_c0), EC 1.2.1.70
   NADPH + H+ + L-Glutamyl-tRNA-Glu <=> NADP + L-Glutamate1-semialdehyde + tRNA-Glu  (cytosol)
   Genes: EFL83966.1

12. L-Glutamate:tRNA(Glu) ligase (AMP-forming) (rxn06937_c0), EC 6.1.1.17, 6.1.1.24
   tRNA-Glu + ATP + L-Glutamate => L-Glutamyl-tRNA-Glu + PPi + AMP + H+  (cytosol)
   Genes: EFL83356.1

13. protoheme ferro-lyase (protoporphyrin-forming) (rxn00224_c0), EC 4.99.1.1
   Protoporphyrin + Fe2+ <=> Heme + 2 H+  (cytosol)
   Genes: EFL83182.1

14. ATP:cobinamide Cobeta-adenosyltransferase (rxn05029_c0), EC 2.5.1.17
   ATP + H+ + Cobinamide => Triphosphate + Adenosyl cobinamide  (cytosol)

15. rxn04413 (rxn04413_c0), EC 2.7.1.156
   Adenosyl cobinamide + GTP => GDP + H+ + Adenosyl cobinamide phosphate  (cytosol)

16. Adenosyl cobinamide phosphate guanyltransferase (rxn03537_c0), EC 2.7.7.62
   Adenosyl cobinamide phosphate + GTP => Adenosylcobinamide-GDP + PPi + H+  (cytosol)

17. Adenosylcobalamin 5'-phosphate synthase (rxn03538_c0), EC 2.7.8.26
   alpha-Ribazole + Adenosylcobinamide-GDP => H+ + GMP + Calomide  (cytosol)

18. Nicotinate-nucleotide:dimethylbenzimidazole phospho-D-ribosyltransferase (rxn02897_c0), EC 2.4.2.21
   Nicotinate ribonucleotide + Dimethylbenzimidazole => H+ + Niacin + alpha-Ribazole 5'-phosphate  (cytosol)

19. alpha-ribazole 5-phosphate phosphatase (rxn03150_c0), EC 3.1.3.73
   alpha-Ribazole 5'-phosphate + H2O => alpha-Ribazole + Phosphate  (cytosol)